Bacterial chemotaxis - Verrucomicrobia bacterium IMCC26134
KEGG pathway vba02030
Organism: Verrucomicrobia bacterium IMCC26134 (Prokaryotes > Bacteria > Verrucomicrobiota > unclassified Verrucomicrobia)
Derived from the reference map by orthology, which does not show that the pathway is active here.
Class: Cellular Processes > Cell motility

Chemotaxis is the process by which cells sense chemical gradients in their environment and then move towards more favorable conditions. In chemotaxis, events at the receptors control autophosphorylation of the CheA histidine kinase, and the phosphohistidine is the substrate for the response regulator CheY, which catalyzes the transfer of the phosphoryl group to a conserved aspartate. The resulting CheY-P can interact with the switch mechanism in the motor. This interaction causes a change in behavior, such as in direction or speed of rotation of flagella.

## Interactions and regulation (reference wiring, genes placed by orthology)
* D-Ribose activates IMCC26134_04495 [rbsB]/IMCC26134_09410 [rbsB].

## Genes
* IMCC26134_04495: hypothetical protein [K10439]
* IMCC26134_09410: LacI family transcriptional regulator [K10439]
* IMCC26134_13505: hypothetical protein [K03413]
